Biotin metabolism in an organism that the file does not name
Subsystem of ecModel_batch (Yeast-Species-GEMs, ec_yHMPu5000034710_Kluyveromyces_dobzhanskii_GEM), a genome-scale metabolic model of an organism that the file does not name. It holds 14 reactions and 8 genes.

1. acetyl-CoA carboxylase, reaction (r_0109), EC 6.3.4.14
   acetyl-CoA + ATP + bicarbonate => ADP + H+ + malonyl-CoA + phosphate  (cytoplasm)
   Genes: BPL1 [A0A0A8L907_9SACH] and ACC1 [A0A0A8LBQ3_9SACH]

2. B-ketoacyl-ACP synthase (acetoacetyl-ACP) (r_2142), EC 2.3.1.41
   acetyl-ACP + carboxyacetyl-ACP + H+ => carbon dioxide + ACP1 + acetoacetyl-ACP  (mitochondrion)
   Genes: CEM1 [A0A0A8L202_9SACH] and ACP1 [A0A0A8L5I2_9SACH]

3. 3-oxoacyl-ACP reductase (3-hydroxybutanoyl-ACP) (r_2145), EC 1.1.1.100
   H+ + NADPH + acetoacetyl-ACP => NADP(+) + 3-hydroxybutanoyl-ACP  (mitochondrion)
   Genes: OAR1 [A0A0A8LAY0_9SACH]

4. B-ketoacyl-ACP synthase (3-oxo-hexanoyl-ACP) (r_2143), EC 2.3.1.41
   carboxyacetyl-ACP + H+ + butanoyl-ACP => carbon dioxide + ACP1 + 3-oxo-hexanoyl-ACP  (mitochondrion)
   Genes: CEM1 [A0A0A8L202_9SACH] and ACP1 [A0A0A8L5I2_9SACH]

5. 3-oxoacyl-ACP reductase (3-hydroxyhexanoyl-ACP) (r_2146), EC 1.1.1.100
   H+ + NADPH + 3-oxo-hexanoyl-ACP => NADP(+) + 3-hydroxyhexanoyl-ACP  (mitochondrion)
   Genes: OAR1 [A0A0A8LAY0_9SACH]

6. B-ketoacyl-ACP synthase (3-oxo-octanoyl-ACP) (r_2144), EC 2.3.1.41
   carboxyacetyl-ACP + H+ + hexanoyl-ACP => carbon dioxide + ACP1 + 3-oxo-octanoyl-ACP  (mitochondrion)
   Genes: CEM1 [A0A0A8L202_9SACH] and ACP1 [A0A0A8L5I2_9SACH]

7. 3-oxoacyl-ACP reductase (3-hydroxyoctanoyl-ACP) (r_2147), EC 1.1.1.100
   H+ + NADPH + 3-oxo-octanoyl-ACP => NADP(+) + 3-hydroxyoctanoyl-ACP  (mitochondrion)
   Genes: OAR1 [A0A0A8LAY0_9SACH]

8. adenosylmethionine-8-amino-7-oxononanoate transaminase (r_0146), EC 2.6.1.62
   8-amino-7-oxononanoate + S-adenosyl-L-methionine => 7,8-diaminononanoate + S-adenosyl-4-methylthio-2-oxobutanoate  (cytoplasm)
   Genes: BIO3 [A0A0A8KYQ7_9SACH]

9. dethiobiotin synthase (r_0335), EC 6.3.3.3
   7,8-diaminononanoate + ATP + carbon dioxide => ADP + dethiobiotin + 3 H+ + phosphate  (cytoplasm)
   Genes: BIO4 [A0A0A8L0E5_9SACH]

10. biotin synthase (r_0229), EC 2.8.1.6
   dethiobiotin + polysulphur => biotin + 2 H+  (cytoplasm)
   Genes: BIO2 [A0A0A8LB79_9SACH]

11. biotin-[acetyl-CoA-carboxylase] ligase (r_0230), EC 6.3.4.-, 6.3.4.10, 6.3.4.11, 6.3.4.15, 6.3.4.9
   ATP + biotin + H+ => biotinyl-5'-AMP + diphosphate  (cytoplasm)
   Genes: BPL1 [A0A0A8L907_9SACH]

12. biotin synthase (reversible) (r_0229_REV), EC 2.8.1.6
   biotin + 2 H+ => dethiobiotin + polysulphur  (cytoplasm)
   Genes: BIO2 [A0A0A8LB79_9SACH]

13. dethiobiotin synthase (reversible) (r_0335_REV), EC 6.3.3.3
   ADP + dethiobiotin + 3 H+ + phosphate => 7,8-diaminononanoate + ATP + carbon dioxide  (cytoplasm)
   Genes: BIO4 [A0A0A8L0E5_9SACH]

14. adenosylmethionine-8-amino-7-oxononanoate transaminase (reversible) (r_0146_REV), EC 2.6.1.62
   7,8-diaminononanoate + S-adenosyl-4-methylthio-2-oxobutanoate => 8-amino-7-oxononanoate + S-adenosyl-L-methionine  (cytoplasm)
   Genes: BIO3 [A0A0A8KYQ7_9SACH]